One subsystem of AGORA2 Streptococcus mutans SM1, a genome-scale metabolic model of Streptococcus mutans SM1, version 2.01: 19 reactions and 19 genes.

1. acetylglutamate kinase, EC 2.7.2.8
   N-acetyl-L-glutamate(2-) + ATP → N-acetyl-L-gamma-glutamyl phosphate(3-) + ADP  (cytosol)
   Genes: 857108.3.1672_19_1.peg

2. N-acetylornithine carbamoyltransferase, EC 2.1.3.9
   N(2)-acetyl-L-ornithine + Carbamoyl phosphate → N-Acetyl-L-citrulline + phosphate  (cytosol)
   Genes: SMU98_RS08720 or WP_002284875.1

3. acetylornithine transaminase, EC 2.6.1.11
   N(2)-acetyl-L-ornithine + 2-Oxoglutarate ⇌ 2-acetamido-5-oxopentanoate + L-glutamate  (cytosol)
   Genes: 857108.3.1671_7.peg

4. glutamate 5-kinase, EC 2.7.2.11
   ATP + L-glutamate → ADP + L-Glutamate 5-phosphate  (cytosol)
   Genes: 857108.3.1725.peg

5. Glutamate-5-semialdehyde dehydrogenase, reversible, EC 1.2.1.41
   L-Glutamate 5-phosphate + H+ + NADPH ⇌ L-Glutamate 5-semialdehyde + NADP+ + phosphate  (cytosol)
   Genes: 857108.3.1724.peg

6. Adenosylmethionine Decarboxylase, EC 4.1.1.50
   S-Adenosyl-L-methionine + H+ → S-Adenosylmethioninamine + CO2  (cytosol)

7. amidase, EC 3.5.1.4
   4-Guanidinobutanamide + H2O → 4-Guanidinobutanoate + Ammonium  (cytosol)
   Genes: SMU98_RS04400

8. L-Arginine:glycine amidinotransferase
   4-Aminobutanoate + L-arginine ⇌ 4-Guanidinobutanoate + Ornithine  (cytosol)
   Genes: SMU98_RS07585

9. amidase, EC 3.5.1.4
   H2O + 2-Phenylacetamide → Ammonium + phenylacetate  (cytosol)
   Genes: SMU98_RS04400

10. amidase, EC 3.5.1.4
   Acetamide + H2O → Acetate + Ammonium  (cytosol)
   Genes: SMU98_RS04400

11. amidase, EC 3.5.1.4
   Acrylamide + H2O → acrylate + Ammonium  (cytosol)
   Genes: SMU98_RS04400

12. L-Erythro-4-Hydroxyglutamate:2-Oxoglutarate Aminotransferase, EC 2.6.1.1
   2-Oxoglutarate + erythro-4-hydroxy-L-glutamate(1-) → 4-hydroxy-2-oxoglutarate(2-) + L-glutamate  (cytosol)
   Genes: SMU98_RS01520 or WP_002274024.1 or SMU98_RS05100 or SMU98_RS00505

13. gamma-glutamyl-gamma aminobutyric acid dehydrogenase, EC 1.2.1.-
   gamma-glutamyl-gamma-butyraldehyde + H2O + NADP+ ⇌ gamma-glutamyl-gamma aminobutyric acid + 2 H+ + NADPH  (cytosol)
   Genes: WP_002264294.1 or SMU98_RS05610

14. Gamma-glutamyl-gamma aminobutyric acid dehydrogenase, NAD, EC 1.2.1.-
   gamma-glutamyl-gamma-butyraldehyde + H2O + NAD+ ⇌ gamma-glutamyl-gamma aminobutyric acid + 2 H+ + NADH  (cytosol)
   Genes: WP_002264294.1 or SMU98_RS05610

15. methylthioadenosine nucleosidase, EC 3.2.2.16
   5-Methylthioadenosine + H2O → 5-Methylthio-D-ribose + Adenine  (cytosol)
   Genes: SMU98_RS06120 and SMU98_RS06120

16. L-ProlineNADP+ 5-oxidoreductase, EC 1.5.1.2
   NADP+ + L-proline ⇌ 1-Pyrroline-5-carboxylate + 2 H+ + NADPH  (cytosol)
   Genes: WP_002263447.1 or SMU98_RS02165

17. L-ProlineNAD+ 5-Oxidoreductase, EC 1.5.1.2, 1.5.99.8
   NAD+ + L-proline → 1-Pyrroline-5-carboxylate + 2 H+ + NADH  (cytosol)
   Genes: WP_002263447.1 or SMU98_RS02165

18. Spermidine:putrescine 4-aminobutyltransferase
   Putrescine + Spermidine ⇌ trimethylenediaminium + Homospermidine  (cytosol)
   Genes: SMU98_RS04200 or I6L88_RS01385 [WP_002268067.1]

19. Putrescine:putrescine 4-aminobutyltransferase (ammonia-forming)
   2 Putrescine ⇌ Homospermidine + Ammonium  (cytosol)
   Genes: I6L88_RS01385 [WP_002268067.1] or SMU98_RS04200

Subsystem: Arginine and proline metabolism